lane122s000529_megahit (franciscozorrilla/soil_auxo): Glycerolipid metabolism
Organism: an organism or community that the file does not name
3 reactions and 4 genes.
The model file names no subsystems; reactions are grouped by the subsystem or pathway that their identifiers have in BiGG, VMH, KEGG or MetaCyc, so a group may be only a fragment of its pathway.

- D-Glyceraldehyde + H+ + NADPH <=> Glycerol + NADP+ in the cytosol. Alcohol dehydrogenase  glycerol  NADP (EC 1.1.1.2, 1.1.1.21, 1.1.1.372, 1.1.1.72), encoded by k141_437_flag_1_multi_12_0000_len_21658_5 or k141_623_flag_0_multi_9_9953_len_23351_12. Rhea 23592, 23593; KEGG R01041; MetaNetX MNXR95711.
- ATP + Dihydroxyacetone => ADP + Dihydroxyacetone phosphate + H+ in the cytosol. Dihydroxyacetone kinase (EC 2.7.1.29), encoded by k141_674_flag_1_multi_10_9982_len_68253_30. Rhea 15773, 15774; KEGG R01011; MetaNetX MNXR97361.
- D-Glyceraldehyde + H2O + NAD+ => (R)-Glycerate + 2 H+ + NADH in the cytosol. D-Glyceraldehyde dehydrogenase (EC 1.2.1.3), encoded by k141_486_flag_1_multi_8_0000_len_6600_2. Rhea 30783, 30784; KEGG R01752; MetaNetX MNXR100310.